M14_S347.asm1 (Gibbons-Lab/2023_cdiff_venturelli): Pyrimidine metabolism
Organism: an organism or community that the file does not name
22 reactions and 11 genes.
The model file names no subsystems; reactions are grouped by the subsystem or pathway that their identifiers have in BiGG, VMH, KEGG or MetaCyc, so a group may be only a fragment of its pathway.

1. DATP:uridine 5'-phosphotransferase (DATUP), EC 2.7.1.48
   DATP + Uridine => DADP + H+ + UMP  (cytosol)
   Genes: M14_S347_k141_40_43

2. DCMP deaminase (DCMPDA), EC 3.5.4.12
   DCMP + H2O + H+ => DUMP + Ammonium  (cytosol)
   Genes: M14_S347_k141_162_149 or M14_S347_k141_176_24

3. Thymidylate synthase (FAD dependent) (TMDS3), EC 2.1.1.148
   DUMP + H+ + 5,10-Methylenetetrahydrofolate + NADPH => DTMP + NADP+ + 5,6,7,8-Tetrahydrofolate  (cytosol)
   Genes: M14_S347_k141_0_42

4. DGTP:uridine 5'-phosphotransferase (DGTUP), EC 2.7.1.48
   DGTP + Uridine => DGDP + H+ + UMP  (cytosol)
   Genes: M14_S347_k141_40_43

5. Dihydropyrimidinase (DHPD), EC 3.5.2.2
   5,6-dihydrouracil + H2O => N-Carbamoyl-beta-alanine + H+  (cytosol)
   Genes: M14_S347_k141_108_112 or M14_S347_k141_215_95 or M14_S347_k141_71_202

6. Beta-ureidopropionase (BUPN), EC 3.5.1.6
   N-Carbamoyl-beta-alanine + H2O + 2 H+ => Beta-Alanine + CO2 + Ammonium  (cytosol)
   Genes: M14_S347_k141_265_11

7. DTTP:uridine 5'-phosphotransferase (DTTUP), EC 2.7.1.48
   DTTP + Uridine => DTDP + H+ + UMP  (cytosol)
   Genes: M14_S347_k141_40_43

8. Pyrimidine-nucleoside phosphorylase (cytosine) (PYNP1), EC 2.4.2.2
   Cytosine + Alpha-D-Ribose 1-phosphate <=> Cytidine + Phosphate  (cytosol)
   Genes: M14_S347_k141_266_165

9. DATP:cytidine 5'-phosphotransferase (DATCY), EC 2.7.1.48
   Cytidine + DATP => CMP + DADP + H+  (cytosol)
   Genes: M14_S347_k141_40_43

10. DCTP:cytidine 5'-phosphotransferase (DCTCP), EC 2.7.1.48
   Cytidine + DCTP => CMP + DCDP + H+  (cytosol)
   Genes: M14_S347_k141_40_43

11. DGTP:cytidine 5'-phosphotransferase (DGTCY), EC 2.7.1.48
   Cytidine + DGTP => CMP + DGDP + H+  (cytosol)
   Genes: M14_S347_k141_40_43

12. DTTP:cytidine 5'-phosphotransferase (DTTGY), EC 2.7.1.48
   Cytidine + DTTP => CMP + DTDP + H+  (cytosol)
   Genes: M14_S347_k141_40_43

13. DUTP:cytidine 5'-phosphotransferase (DUTCP), EC 2.7.1.48
   Cytidine + DUTP <=> CMP + DUDP + H+  (cytosol)
   Genes: M14_S347_k141_40_43

14. ITP:cytidine 5'-phosphotransferase (ITCY), EC 2.7.1.48
   Cytidine + ITP => CMP + H+ + IDP  (cytosol)
   Genes: M14_S347_k141_40_43

15. Pyruvate kinase(5) (PYK5), EC 2.7.1.40
   H+ + IDP + Phosphoenolpyruvate => ITP + Pyruvate  (cytosol)
   Genes: M14_S347_k141_215_279

16. Uridine kinase (ITP:Uridine) (URIK3), EC 2.7.1.48
   ITP + Uridine => H+ + IDP + UMP  (cytosol)
   Genes: M14_S347_k141_40_43

17. UTP:cytidine 5'-phosphotransferase (UTCY), EC 2.7.1.48
   Cytidine + UTP => CMP + H+ + UDP  (cytosol)
   Genes: M14_S347_k141_40_43

18. RNTR3_2
   CTP + Reduced FMN => DCTP + FMN C17H19N4O9P + H2O  (cytosol)
   Genes: M14_S347_k141_263_2

19. DCTP:uridine 5'-phosphotransferase (DCTUP), EC 2.7.1.48
   DCTP + Uridine => DCDP + H+ + UMP  (cytosol)
   Genes: M14_S347_k141_40_43

20. RNTR4_2
   Reduced FMN + UTP => DUTP + FMN C17H19N4O9P + H2O  (cytosol)
   Genes: M14_S347_k141_263_2

21. DUTP:uridine 5'-phosphotransferase (DUTUP), EC 2.7.1.48
   DUTP + Uridine => DUDP + H+ + UMP  (cytosol)
   Genes: M14_S347_k141_40_43

22. UTP:uridine 5'-phosphotransferase (UTUP), EC 2.7.1.48
   Uridine + UTP => H+ + UDP + UMP  (cytosol)
   Genes: M14_S347_k141_40_43

Genes: M14_S347_k141_265_11, M14_S347_k141_40_43, M14_S347_k141_162_149, M14_S347_k141_176_24, M14_S347_k141_108_112, M14_S347_k141_215_95, M14_S347_k141_71_202, M14_S347_k141_215_279, M14_S347_k141_266_165, M14_S347_k141_263_2, M14_S347_k141_0_42